Degradation of aromatic compounds - Oenococcus sp. UCMA 16435
KEGG pathway oen01220
Organism: Oenococcus sp. UCMA 16435 (Prokaryotes > Bacteria > Bacilli > Oenococcus)
Projected from a reference pathway through KEGG orthologs, so not all of it need apply to this organism.
Class: Pathway map

Reactions:
- 2-Hydroxymuconate <=> gamma-Oxalocrotonate (R03966, EC 5.3.2.6). Catalysed by 4-oxalocrotonate tautomerase: DSM07_01930.
- Acetaldehyde => Acetyl-CoA. Acetaldehyde + CoA + NAD+ <=> Acetyl-CoA + NADH + H+ (R00228, EC 1.2.1.10). Catalysed by acetaldehyde dehydrogenase / alcohol dehydrogenase: adhE (DSM07_09610).
- 2-Hydroxy-5-methyl-cis,cis-muconate <=> 2-Oxo-5-methyl-cis-muconate (R05389, EC 5.3.2.6). Catalysed by 4-oxalocrotonate tautomerase: DSM07_01930.
- 2-Oxo-2,3-dihydrofuran-5-acetate => 3-Oxoadipate. 2-Oxo-2,3-dihydrofuran-5-acetate + H2O <=> 3-Oxoadipate (R02991, EC 3.1.1.24). Catalysed by 3-oxoadipate enol-lactonase: DSM07_04790.
- 2-Carboxy-2,5-dihydro-5-oxofuran-2-acetate => 2-Oxo-2,3-dihydrofuran-5-acetate. 2-Carboxy-2,5-dihydro-5-oxofuran-2-acetate <=> 2-Oxo-2,3-dihydrofuran-5-acetate + CO2 (R03470, EC 4.1.1.44). Catalysed by 4-carboxymuconolactone decarboxylase: DSM07_05695.
- 1-Hydroxymethylnaphthalene => 1-Naphthaldehyde. 1-Hydroxymethylnaphthalene + NAD+ <=> 1-Naphthaldehyde + NADH + H+ (R06917, EC 1.1.1.1). Catalysed by acetaldehyde dehydrogenase / alcohol dehydrogenase: adhE; alcohol dehydrogenase, propanol-preferring: adhP (DSM07_08320), DSM07_09215.
- (2-Naphthyl)methanol => 2-Naphthaldehyde. (2-Naphthyl)methanol + NAD+ <=> 2-Naphthaldehyde + NADH + H+ (R06927, EC 1.1.1.1). Catalysed by acetaldehyde dehydrogenase / alcohol dehydrogenase: adhE; alcohol dehydrogenase, propanol-preferring: adhP, DSM07_09215.
